One subsystem of SRR9274678.asm1 (Gibbons-Lab/2021_microbiome_course_data), a genome-scale metabolic model of an organism or community that the file does not name: 73 reactions and 1 gene.
The model file names no subsystems; reactions are grouped by the subsystem or pathway that their identifiers have in BiGG, VMH, KEGG or MetaCyc, so a group may be only a fragment of its pathway.

1. 3R  3 Hydroxyacyl CoANADP oxidoreductase
   3 oxo 4Z decenoyl CoA + H+ + NADPH <-> 3 Hydroxy 4Z decenoyl CoA + NADP+  (cytosol)

2. 3 hydroxyacyl Coa dehydratase   R  3 hydroxy  4Z  decenyl CoA
   3 Hydroxy 4Z decenoyl CoA <-> 2 trans 4 cis decadienoyl CoA + H2O  (cytosol)

3. R hydroxy phenyl acyl CoA thioesterase  C101
   3 Hydroxy 4Z decenoyl CoA + H2O -> 3 Hydroxy 4Z decenic acid + CoA + H+  (cytosol)
   Genes: k141_63_125

4. R 3 Hydroxyacid Acyl CoA Synthetase  C101
   3 Hydroxy 4Z decenic acid + ATP + CoA -> 3 Hydroxy 4Z decenoyl CoA + AMP + Diphosphate  (cytosol)

5. R  Hydroxyacyl CoANADP oxidoreductase
   3 oxo 5Z tetradecenyl CoA + H+ + NADPH <-> 3 hydroxy 5Z tetradecenyl CoA + NADP+  (cytosol)

6. 3 hydroxyacyl Coa dehydratase   3R  3 hydroxy  5Z  tetradecenyl CoA
   3 hydroxy 5Z tetradecenyl CoA <-> H2O + Trans cis tetradeca 2 5 dienoyl CoA  (cytosol)

7. R hydroxy acyl CoA thioesterase  C141
   3 hydroxy 5Z tetradecenyl CoA + H2O -> 3 hydroxy 5Z tetradecenic acid + CoA + H+  (cytosol)
   Genes: k141_63_125

8. R 3 Hydroxyacid Acyl CoA Synthetase  C141
   3 hydroxy 5Z tetradecenic acid + ATP + CoA -> 3 hydroxy 5Z tetradecenyl CoA + AMP + Diphosphate  (cytosol)

9. 3R  3 Hydroxyacyl CoANADP oxidoreductase
   3 oxoheptanoyl CoA + H+ + NADPH <-> 3 Hydroxyheptanoyl CoA + NADP+  (cytosol)

10. 3 hydroxyacyl Coa dehydratase   3R  3 hydroxyheptanoyl CoA
   3 Hydroxyheptanoyl CoA <-> H2O + Hep 2 enoyl CoA  (cytosol)

11. R hydroxy acyl CoA thioesterase  C70
   3 Hydroxyheptanoyl CoA + H2O -> 3 hydroxyheptanoic acid + CoA + H+  (cytosol)
   Genes: k141_63_125

12. R 3 Hydroxyacid Acyl CoA Synthetase  C70
   3 hydroxyheptanoic acid + ATP + CoA -> 3 Hydroxyheptanoyl CoA + AMP + Diphosphate  (cytosol)

13. 3R  3 Hydroxyacyl CoANADP oxidoreductase
   3 Oxononanoyl CoA + H+ + NADPH <-> 3 Hydroxynonanoyl CoA + NADP+  (cytosol)

14. 3 hydroxyacyl Coa dehydratase   3R  3 hydroxynonanoyl CoA
   3 Hydroxynonanoyl CoA <-> H2O + Nona 2 enoyl CoA  (cytosol)

15. R hydroxy acyl CoA thioesterase  C90
   3 Hydroxynonanoyl CoA + H2O -> 3 hydroxynonanoic acid + CoA + H+  (cytosol)
   Genes: k141_63_125

16. R 3 Hydroxyacid Acyl CoA Synthetase  C90
   3 hydroxynonanoic acid + ATP + CoA -> 3 Hydroxynonanoyl CoA + AMP + Diphosphate  (cytosol)

17. R  Hydroxyacyl CoANADP oxidoreductase
   3 Oxophenyldecanoyl CoA + H+ + NADPH <-> 3 Hydroxyphenyldecanoyl CoA + NADP+  (cytosol)

18. 3 hydroxyacyl Coa dehydratase   3R  3 hydroxyphenyldecanoyl CoA
   3 Hydroxyphenyldecanoyl CoA <-> H2O + Phenyl deca 2 enoyl CoA  (cytosol)

19. R hydroxy phenyl acyl CoA thioesterase  Phenyl C100
   3 Hydroxyphenyldecanoyl CoA + H2O -> 3 Hydroxy 10 phenyldecanoic acid + CoA + H+  (cytosol)
   Genes: k141_63_125

20. R 3 Hydroxyacid Acyl CoA Synthetase  Phenyl C100
   3 Hydroxy 10 phenyldecanoic acid + ATP + CoA -> 3 Hydroxyphenyldecanoyl CoA + AMP + Diphosphate  (cytosol)

21. R  Hydroxyacyl CoANADP oxidoreductase
   3 Oxophenylbutanoyl CoA + H+ + NADPH <-> 3 Hydroxyphenylbutanoyl CoA + NADP+  (cytosol)

22. 3 hydroxyacyl Coa dehydratase   3R  3 hydroxyphenylbutanoyl CoA
   3 Hydroxyphenylbutanoyl CoA <-> H2O + 4 Phenyl but 2 enoyl CoA  (cytosol)

23. R hydroxy phenyl acyl CoA thioesterase  Phenyl C40
   3 Hydroxyphenylbutanoyl CoA + H2O -> 3 Hydroxyphenylbutanoic acid + CoA + H+  (cytosol)
   Genes: k141_63_125

24. R 3 Hydroxyacid Acyl CoA Synthetase  Phenyl C40
   3 Hydroxyphenylbutanoic acid + ATP + CoA -> 3 Hydroxyphenylbutanoyl CoA + AMP + Diphosphate  (cytosol)

25. R  Hydroxyacyl CoANADP oxidoreductase
   3 Oxophenylpentanoyl CoA + H+ + NADPH <-> 3 Hydroxyphenylpentanoyl CoA + NADP+  (cytosol)

26. 3 hydroxyacyl Coa dehydratase   3R  3 hydroxyphenylpentanoyl CoA
   3 Hydroxyphenylpentanoyl CoA <-> H2O + Phenyl pent 2 enoyl CoA  (cytosol)

27. R hydroxy phenyl acyl CoA thioesterase  Phenyl C50
   3 Hydroxyphenylpentanoyl CoA + H2O -> 3 Hydroxy 5 phenylpentanoic acic + CoA + H+  (cytosol)
   Genes: k141_63_125

28. R 3 Hydroxyacid Acyl CoA Synthetase  Phenyl C50
   3 Hydroxy 5 phenylpentanoic acic + ATP + CoA -> 3 Hydroxyphenylpentanoyl CoA + AMP + Diphosphate  (cytosol)

29. R  Hydroxyacyl CoANADP oxidoreductase
   3 Oxophenylhexanoyl CoA + H+ + NADPH <-> 3 Hydroxyphenylhexanoyl CoA + NADP+  (cytosol)

30. 3 hydroxyacyl Coa dehydratase   3R  3 hydroxyphenylhexanoyl CoA
   3 Hydroxyphenylhexanoyl CoA <-> H2O + Phenyl hexa 2 enoyl CoA  (cytosol)

31. R hydroxy phenyl acyl CoA thioesterase  Phenyl C60
   3 Hydroxyphenylhexanoyl CoA + H2O -> 3 Hydroxy 6 phenylhexanoic acid + CoA + H+  (cytosol)
   Genes: k141_63_125

32. R 3 Hydroxyacid Acyl CoA Synthetase  Phenyl C60
   3 Hydroxy 6 phenylhexanoic acid + ATP + CoA -> 3 Hydroxyphenylhexanoyl CoA + AMP + Diphosphate  (cytosol)

33. R  Hydroxyacyl CoANADP oxidoreductase
   3 Oxophenylheptanoyl CoA + H+ + NADPH <-> 3 Hydroxyphenylheptanoyl CoA + NADP+  (cytosol)

34. 3 hydroxyacyl Coa dehydratase   3R  3 hydroxyphenylheptanoyl CoA
   3 Hydroxyphenylheptanoyl CoA <-> H2O + Phenyl hepta 2 enoyl CoA  (cytosol)

35. R hydroxy phenyl acyl CoA thioesterase  Phenyl C70
   3 Hydroxyphenylheptanoyl CoA + H2O -> 3 Hydroxy 7 phenylheptanoic acid + CoA + H+  (cytosol)
   Genes: k141_63_125

36. R 3 Hydroxyacid Acyl CoA Synthetase  Phenyl C70
   3 Hydroxy 7 phenylheptanoic acid + ATP + CoA -> 3 Hydroxyphenylheptanoyl CoA + AMP + Diphosphate  (cytosol)

37. R  Hydroxyacyl CoANADP oxidoreductase
   3 Oxophenyloctanoyl CoA + H+ + NADPH <-> 3 Hydroxyphenyloctanoyl CoA + NADP+  (cytosol)

38. 3 hydroxyacyl Coa dehydratase   3R  3 hydroxyphenyloctanoyl CoA
   3 Hydroxyphenyloctanoyl CoA <-> H2O + Phenyl octa 2 enoyl CoA  (cytosol)

39. R hydroxy phenyl acyl CoA thioesterase  Phenyl C80
   3 Hydroxyphenyloctanoyl CoA + H2O -> 3 Hydroxy 8 phenyloctanoic acid + CoA + H+  (cytosol)
   Genes: k141_63_125

40. R 3 Hydroxyacid Acyl CoA Synthetase  Phenyl C80
   3 Hydroxy 8 phenyloctanoic acid + ATP + CoA -> 3 Hydroxyphenyloctanoyl CoA + AMP + Diphosphate  (cytosol)

41. R  Hydroxyacyl CoANADP oxidoreductase
   3 Oxophenylnonanoyl CoA + H+ + NADPH <-> 3 Hydroxyphenylnonanoyl CoA + NADP+  (cytosol)

42. 3 hydroxyacyl Coa dehydratase   3R  3 hydroxyphenylnonanoyl CoA
   3 Hydroxyphenylnonanoyl CoA <-> H2O + Phenyl nona 2 enoyl CoA  (cytosol)

43. R hydroxy phenyl acyl CoA thioesterase  Phenyl C90
   3 Hydroxyphenylnonanoyl CoA + H2O -> 3 Hydroxy 9 phenylnonanoic acid + CoA + H+  (cytosol)
   Genes: k141_63_125

44. R 3 Hydroxyacid Acyl CoA Synthetase  Phenyl C90
   3 Hydroxy 9 phenylnonanoic acid + ATP + CoA -> 3 Hydroxyphenylnonanoyl CoA + AMP + Diphosphate  (cytosol)

45. R  Hydroxyacyl CoANADP oxidoreductase
   3 Oxo 6 acetylthiohexanoyl CoA + H+ + NADPH <-> 3 Hydroxy 6 acetylthiohexanoyl CoA + NADP+  (cytosol)

46. 3 hydroxyacyl Coa dehydratase   3R  3 hydroxy 6 acetylthiohexanoyl CoA
   3 Hydroxy 6 acetylthiohexanoyl CoA <-> 6 acetylthiohex 2 enoyl CoA + H2O  (cytosol)

47. R hydroxy acetylthio acyl CoA thioesterase  Acetylthio C60
   3 Hydroxy 6 acetylthiohexanoyl CoA + H2O -> 3 Hydroxy 6acetylthiohexanoic acid + CoA + H+  (cytosol)
   Genes: k141_63_125

48. R 3 Hydroxyacid Acyl CoA Synthetase  Acetylthio C60
   3 Hydroxy 6acetylthiohexanoic acid + ATP + CoA -> 3 Hydroxy 6 acetylthiohexanoyl CoA + AMP + Diphosphate  (cytosol)

49. R 3 Hydroxyacid Acyl CoA Synthetase  C100
   3 hydroxydecanoic acid + ATP + CoA -> (R)-Hydroxydecanoyl-CoA + AMP + Diphosphate  (cytosol)

50. R hydroxy acyl CoA thioesterase  C100
   (R)-Hydroxydecanoyl-CoA + H2O -> 3 hydroxydecanoic acid + CoA + H+  (cytosol)
   Genes: k141_63_125

51. R 3 Hydroxyacid Acyl CoA Synthetase  C120
   3 Hydroxydodecanoic acid + ATP + CoA -> (R)-3-Hydroxydodecanoyl-CoA + AMP + Diphosphate  (cytosol)

52. R hydroxy acyl CoA thioesterase  C120
   (R)-3-Hydroxydodecanoyl-CoA + H2O -> 3 Hydroxydodecanoic acid + CoA + H+  (cytosol)
   Genes: k141_63_125

53. R 3 Hydroxyacid Acyl CoA Synthetase  C121
   3 Hydroxydodecanoic 5 en acid + ATP + CoA -> (R)-Hydroxydodecanoyl-5-en-CoA + AMP + Diphosphate  (cytosol)

54. R hydroxy acyl CoA thioesterase  C121
   (R)-Hydroxydodecanoyl-5-en-CoA + H2O -> 3 Hydroxydodecanoic 5 en acid + CoA + H+  (cytosol)
   Genes: k141_63_125

55. R 3 Hydroxyacid Acyl CoA Synthetase  C121d6
   3 Hydroxydodecanoic 6 en acid + ATP + CoA -> 3 hydroxy 6Z dodedecenyl CoA + AMP + Diphosphate  (cytosol)

56. R hydroxy acyl CoA thioesterase  C121d6
   3 hydroxy 6Z dodedecenyl CoA + H2O -> 3 Hydroxydodecanoic 6 en acid + CoA + H+  (cytosol)
   Genes: k141_63_125

57. R 3 Hydroxyacid Acyl CoA Synthetase  C140
   3 Hydroxytetradecanoic acid + ATP + CoA -> (R)-3-hydroxytetradecanoyl-coa + AMP + Diphosphate  (cytosol)

58. R hydroxy acyl CoA thioesterase  C140
   (R)-3-hydroxytetradecanoyl-coa + H2O -> 3 Hydroxytetradecanoic acid + CoA + H+  (cytosol)
   Genes: k141_63_125

59. R 3 Hydroxyacid Acyl CoA Synthetase  C141
   3 hydroxy cis myristol 7 en + ATP + CoA -> (R)-3-hydroxy-cis-myristol-7-eoyl-CoA + AMP + Diphosphate  (cytosol)

60. R hydroxy acyl CoA thioesterase  C141
   (R)-3-hydroxy-cis-myristol-7-eoyl-CoA + H2O -> 3 hydroxy cis myristol 7 en + CoA + H+  (cytosol)
   Genes: k141_63_125

61. R 3 Hydroxyacid Acyl CoA Synthetase  C142
   3 hydroxy 5Z 8Z tetradecedienic acid + ATP + CoA -> 3 hydroxy 5Z 8Z tetradecedienyl CoA + AMP + Diphosphate  (cytosol)

62. 3 hydroxyacyl Coa dehydratase   3R  3 hydroxy 5Z 8Z  tetradecedienyl CoA
   3 hydroxy 5Z 8Z tetradecedienyl CoA <-> H2O + Trans cis cis tetradec 2 5 8 trienoyl CoA  (cytosol)

63. R hydroxy acyl CoA thioesterase  C142
   3 hydroxy 5Z 8Z tetradecedienyl CoA + H2O -> 3 hydroxy 5Z 8Z tetradecedienic acid + CoA + H+  (cytosol)
   Genes: k141_63_125

64. R 3 Hydroxyacid Acyl CoA Synthetase  C160
   3 Hydroxyhexadecanoic acid + ATP + CoA -> 3 Hydroxyhexadecanoyl CoA + AMP + Diphosphate  (cytosol)

65. R hydroxy acyl CoA thioesterase  C160
   3 Hydroxyhexadecanoyl CoA + H2O -> 3 Hydroxyhexadecanoic acid + CoA + H+  (cytosol)
   Genes: k141_63_125

66. R 3 Hydroxyacid Acyl CoA Synthetase  C50
   3 Hydroxypentanoic acid + ATP + CoA -> 3 Hydroxpypentoyl CoA + AMP + Diphosphate  (cytosol)

67. R hydroxy acyl CoA thioesterase  C50
   3 Hydroxpypentoyl CoA + H2O -> 3 Hydroxypentanoic acid + CoA + H+  (cytosol)
   Genes: k141_63_125

68. R 3 Hydroxyacid Acyl CoA Synthetase  C60
   3 hydroxyhexanoic acid + ATP + CoA -> (R)-Hydroxyhexanoyl-CoA + AMP + Diphosphate  (cytosol)

69. R hydroxy acyl CoA thioesterase  C60
   (R)-Hydroxyhexanoyl-CoA + H2O -> 3 hydroxyhexanoic acid + CoA + H+  (cytosol)
   Genes: k141_63_125

70. R 3 Hydroxyacid Acyl CoA Synthetase  C80
   3 hydroxyoctanoic acid + ATP + CoA -> (R)-Hydroxyoctanoyl-CoA + AMP + Diphosphate  (cytosol)

71. R hydroxy acyl CoA thioesterase  C80
   (R)-Hydroxyoctanoyl-CoA + H2O -> 3 hydroxyoctanoic acid + CoA + H+  (cytosol)
   Genes: k141_63_125

72. R 3 Hydroxyacid Acyl CoA Synthetase  Acetylthio C40
   3 Hydroxy 4 acetylthiobutanoic acid + ATP + CoA -> 3 Hydroxy 4 acetylthiobutanyl CoA + AMP + Diphosphate  (cytosol)

73. R hydroxy acetylthio acyl CoA thioesterase  Acetylthio C40
   3 Hydroxy 4 acetylthiobutanyl CoA + H2O -> 3 Hydroxy 4 acetylthiobutanoic acid + CoA + H+  (cytosol)
   Genes: k141_63_125

Subsystem: PHAs Metabolism